Enterobacter-Hormaechei (paromita98/RECONSTRUCTION-OF-GENOME-SCALE-METABOLIC-MODEL): 3,4,6-trichlorocatechol degradation
Organism: Enterobacter hormaechei
13 reactions and 1 gene.

1. 4-Carboxymethylenebut-2-en-4-olide lactonohydrolase, EC 3.1.1.45
   H2O + 4-Carboxymethylenebut-2-en-4-olide → H+ + Maleylacetate  (cytosol)
   Genes: NZ_CP035385_1_208027_207230

2. 3-oxoadipate:NAD+ oxidoreductase, EC 1.3.1.32
   H+ + NADH + Maleylacetate → NAD + 3-Oxoadipate  (cytosol)

3. 3-oxoadipate:NADP+ oxidoreductase, EC 1.3.1.32
   H+ + NADPH + Maleylacetate → NADP + 3-Oxoadipate  (cytosol)

4. 5-fluoromuconolactone lactonohydrolase, EC 3.1.1.45
   H2O + 5-Fluoromuconolactone ⇌ 2 H+ + Maleylacetate + F-  (cytosol)
   Genes: NZ_CP035385_1_208027_207230

5. 4-fluoromuconolactone lactonohydrolase, EC 3.1.1.45
   H2O + 4-Fluoromuconolactone ⇌ 2 H+ + Maleylacetate + F-  (cytosol)
   Genes: NZ_CP035385_1_208027_207230

6. Protoanemonin lactonohydrolase, EC 3.1.1.45
   H2O + Protoanemonin → H+ + cis-Acetylacrylate  (cytosol)
   Genes: NZ_CP035385_1_208027_207230

7. rxn03801, EC 3.1.1.45
   H2O + cis-2-Chlorodienelactone → H+ + 2-Chloromaleylacetate  (cytosol)
   Genes: NZ_CP035385_1_208027_207230

8. 4-carboxymethylenebut-2-en-4-olide lactonohydrolase, EC 3.1.1.45
   H2O + 2,5-Dichloro-carboxymethylenebut-2-en-4-olide → H+ + 2,5-Dichloro-4-oxohex-2-enedioate  (cytosol)
   Genes: NZ_CP035385_1_208027_207230

9. 4-carboxymethylenebut-2-en-4-olide lactonohydrolase, EC 3.1.1.45
   H2O + trans-4-Carboxymethylenebut-2-en-4-olide → H+ + Maleylacetate  (cytosol)
   Genes: NZ_CP035385_1_208027_207230

10. 2,3,5-trichlorodienelactone lactonohydrolase, EC 3.1.1.45
   H2O + 2,3,5-Trichlorodienelactone → H+ + 2,3,5-Trichloromaleylacetate  (cytosol)
   Genes: NZ_CP035385_1_208027_207230

11. dienelactone hydrolase, EC 3.1.1.45
   H2O + 3-Chloro-2-methyldienelactone → H+ + 3-Chloro-2-methylmaleylacetate  (cytosol)
   Genes: NZ_CP035385_1_208027_207230

12. dienelactone hydrolase, EC 3.1.1.45
   H2O + 2-Chloro-5-methyl-cis-dienelactone → H+ + 2-Chloro-5-methylmaleylacetate  (cytosol)
   Genes: NZ_CP035385_1_208027_207230

13. maleylacetate reductase, EC 1.3.1.32
   H+ + NADH + 5-Methylmaleylacetate → NAD + 2-Methyl-3-oxoadipate  (cytosol)